oleate biosynthesis IV (anaerobic) in an organism or community that the file does not name
Subsystem of HS (PaulineGHG/aucomana), a genome-scale metabolic model of an organism or community that the file does not name. It holds 14 reactions and 6 genes.

reaction | equation | compartment | EC | gene rule | PMID
RXN-9533: (3R)-3-Hydroxybutanoyl-[acyl-carrier-protein] hydro-lyase | a (3R)-3-hydroxydodecanoyl-[acp] -> a (2E)-dodec-2-enoyl-[acp] + H2O | cytosol | - | CP000802_1_1059 | -
RXN-16614 | a (2E)-dodec-2-enoyl-[acp] -> a (3Z)-dodec-3-enoyl-[acp] | cytosol | - | CP000802_1_1059 | -
RXN-16615 | a (3Z)-dodec-3-enoyl-[acp] + a malonyl-[acp] + H+ -> a (5Z)-3-oxo-tetradec-5-enoyl-[acp] + a soluble [acyl-carrier protein] + CO2 | cytosol | - | (CP000802_1_1208) or (CP000802_1_2463) or (CP000802_1_1212) | -
RXN-16616 | NADPH + H+ + a (5Z)-3-oxo-tetradec-5-enoyl-[acp] -> a (3R,5Z)-3-hydroxy-tetradec-5-enoyl-[acp] + NADP+ | cytosol | - | CP000802_1_1210 | -
RXN-16619 | a (3R,5Z)-3-hydroxy-tetradec-5-enoyl-[acp] -> a (2E,5Z)-tetradeca-2,5-dienoyl-[acp] + H2O | cytosol | - | CP000802_1_1059 | -
RXN-16620 | a (2E,5Z)-tetradeca-2,5-dienoyl-[acp] + NADH + H+ -> a (5Z)-tetradec-5-enoyl-[acp] + NAD+ | cytosol | - | CP000802_1_1394 | -
RXN-16621 | a malonyl-[acp] + H+ + a (5Z)-tetradec-5-enoyl-[acp] -> a (7Z)-3-oxo-hexadec-7-enoyl-[acp] + a soluble [acyl-carrier protein] + CO2 | cytosol | - | (CP000802_1_1208) or (CP000802_1_2463) or (CP000802_1_1212) | -
RXN-16622 | a (7Z)-3-oxo-hexadec-7-enoyl-[acp] + NADPH + H+ -> a (3R,7Z)-3-hydroxy-hexadec-7-enoyl-[acp] + NADP+ | cytosol | - | CP000802_1_1210 | -
RXN-16623 | a (3R,7Z)-3-hydroxy-hexadec-7-enoyl-[acp] -> a (2E,7Z)-hexadeca-2,7-dienoyl-[acp] + H2O | cytosol | - | CP000802_1_1059 | -
RXN-16624 | a (2E,7Z)-hexadeca-2,7-dienoyl-[acp] + NADH + H+ -> a (7Z)-hexadec-7-enoyl-[acp] + NAD+ | cytosol | - | CP000802_1_1394 | -
RXN-16625 | a (7Z)-hexadec-7-enoyl-[acp] + a malonyl-[acp] + H+ -> a (9Z)-3-oxo-octadec-9-enoyl-[acp] + a soluble [acyl-carrier protein] + CO2 | cytosol | - | (CP000802_1_1208) or (CP000802_1_2463) or (CP000802_1_1212) | -
RXN-16626 | NADPH + H+ + a (9Z)-3-oxo-octadec-9-enoyl-[acp] -> NADP+ + a (3R,9Z)-3-hydroxy-octadec-9-enoyl-[acp] | cytosol | - | CP000802_1_1210 | -
RXN-16627 | a (3R,9Z)-3-hydroxy-octadec-9-enoyl-[acp] -> a (2E,9Z)-octadeca-2,9-dienoyl-[acp] + H2O | cytosol | - | CP000802_1_1059 | -
RXN-16628 | a (2E,9Z)-octadeca-2,9-dienoyl-[acp] + NADH + H+ -> an oleoyl-[acp] + NAD+ | cytosol | - | CP000802_1_1394 | -